Pathway: Phenazine biosynthesis - Marivivens sp. LCG002
KEGG pathway malc00405
Organism: Marivivens sp. LCG002 (Prokaryotes > Bacteria > Alphaproteobacteria > Marivivens)
Derived from the reference map by orthology, which does not show that the pathway is active here.
Class: Metabolism > Biosynthesis of other secondary metabolites

[Reactions]
  5-Methylphenazine-1-carboxylate => Pyocyanine. 5-Methylphenazine-1-carboxylate + NADH + Oxygen <=> Pyocyanine + NAD+ + CO2 + H2O (R11346, EC 1.14.13.218). Catalysed by 5-methylphenazine-1-carboxylate 1-monooxygenase: QQG91_04890.
  Chorismate => Anthranilate. Chorismate + L-Glutamine <=> Anthranilate + Pyruvate + L-Glutamate (R00986, EC 4.1.3.27). Catalysed by anthranilate synthase component I: trpE (QQG91_05615); anthranilate synthase component II: QQG91_05605.
  Phenazine-1-carboxylate => 1-Hydroxyphenazine. Phenazine-1-carboxylate + NADH + Oxygen + H+ <=> 1-Hydroxyphenazine + NAD+ + CO2 + H2O (R11578, EC 1.14.13.218). Catalysed by 5-methylphenazine-1-carboxylate 1-monooxygenase: QQG91_04890.
